reduced_model_S16 (LewisLabUCSD/iCHO3K): PROTEIN ASSEMBLY
Organism: an organism or community that the file does not name
6 reactions and 19 genes.

1. Apo-Ai Protein Assembly (HMR_5166)
   17 l-argininium(1+) + 16 l-aspartate(1-) + 801 atp c10h12n5o13p3 + 5 l-asparagine + 1068 h2o + 19 l-glutamine + 30 l-glutamate(1-) + 23 l-alanine + 10 l-proline + 4 l-methionine + 6 l-histidine + 16 l-serine + 11 glycine + 12 l-threonine + 41 l-leucine + 22 l-lysinium(1+) + 8 l-phenylalanine + 5 l-tryptophan + 7 l-tyrosine + 15 l-valine → 801 phosphate + 801 adp c10h12n5o10p2 + apoa1  (cytosol)
   Genes: Bmp1 or Apoa1

2. Acp Protein Assembly (r1097)
   3 l-alanine + 3 glycine + l-asparagine + 348 h2o + 13 l-aspartate(1-) + 9 l-glutamate(1-) + l-argininium(1+) + 5 l-proline + 348 atp c10h12n5o13p3 + 3 l-glutamine + 3 l-serine + l-threonine + l-cysteine + 5 l-methionine + 3 l-phenylalanine + 4 l-tyrosine + 8 l-isoleucine + 10 l-leucine + 7 l-lysinium(1+) + 6 l-valine + l-histidine → 261 adp c10h12n5o10p2 + 261 phosphate + 87 amp c10h12n5o7p + 87 diphosphate + mitoapo-acp  (mitochondrion)
   Genes: Ndufab1

3. T9 Protein Assembly (r1105)
   27 l-argininium(1+) + 45 l-aspartate(1-) + 2792 atp c10h12n5o13p3 + 34 l-asparagine + 2792 h2o + 17 l-glutamine + 42 l-glutamate(1-) + 61 l-alanine + 32 l-proline + 10 l-methionine + 19 l-histidine + 41 l-serine + 52 glycine + 30 l-threonine + 40 l-cysteine + 15 l-isoleucine + 65 l-leucine + 58 l-lysinium(1+) + 28 l-phenylalanine + 8 l-tryptophan + 26 l-tyrosine + 48 l-valine → 698 amp c10h12n5o7p + 698 diphosphate + 2094 phosphate + 2094 adp c10h12n5o10p2 + apotransferin  (cytosol)
   Genes: Tfrc

4. Glycogenin Protein Assembly (r1402)
   12 l-argininium(1+) + 26 l-aspartate(1-) + 1400 atp c10h12n5o13p3 + 12 l-asparagine + 1400 h2o + 14 l-glutamine + 15 l-glutamate(1-) + 22 l-alanine + 15 l-proline + 8 l-methionine + 9 l-histidine + 31 l-serine + 18 glycine + 25 l-threonine + 6 l-cysteine + 12 l-isoleucine + 39 l-leucine + 18 l-lysinium(1+) + 20 l-phenylalanine + 7 l-tryptophan + 13 l-tyrosine + 28 l-valine → 350 amp c10h12n5o7p + 350 diphosphate + 1050 phosphate + 1050 adp c10h12n5o10p2 + primed glycogenin (glycogenin-8[1,4-glc])  (cytosol)
   Genes: Gyg1

5. Lipid droplet formation (HMR_0031)
   0.0024 1-alkyl 2-acylglycerol 3-phosphocholine + 0.005 chsterol c + 0.19 Diacylglycerol + 0.0014 lysophosphatidylethanolamine + 0.0016 1-phosphatidyl-1d-myo-inositol(1-) + 0.0092 phosphatidylcholine + 0.0034 phosphatidylethanolamine + 0.0002 phosphatidylserine + 0.0004 sphingomyelin betaine + 0.34 cholesterol ester + 0.44 triacylglycerol-ld-pool + 0.0006 lysophosphatidylcholine + 0.005 r total 2 position + 0.0008 1-alkenyl 2-acylglycerol 3-phosphoethanolamine plasmalogen → lipid-droplet  (cytosol)
   Genes: Plin3 or Fitm1 or Plin2 or Plin4 or Plin1 or Bscl2 or Cidea or Fitm2

6. Lipid droplet degradation (HMR_0032)
   lipid-droplet → 0.0024 1-alkyl 2-acylglycerol 3-phosphocholine + 0.005 chsterol c + 0.19 Diacylglycerol + 0.0014 lysophosphatidylethanolamine + 0.0016 1-phosphatidyl-1d-myo-inositol(1-) + 0.0092 phosphatidylcholine + 0.0034 phosphatidylethanolamine + 0.0002 phosphatidylserine + 0.0004 sphingomyelin betaine + 0.34 cholesterol ester + 0.44 triacylglycerol-ld-pool + 0.0006 lysophosphatidylcholine + 0.005 r total 2 position + 0.0008 1-alkenyl 2-acylglycerol 3-phosphoethanolamine plasmalogen  (cytosol)
   Genes: Prkaca or Prkacb or Fabp4 or Ppp1ca or Ppp1cc or Ppp1cb

Genes: Bmp1, Apoa1, Plin3, Fitm1, Plin2, Plin4, Plin1, Bscl2, Cidea, Fitm2, Prkaca, Prkacb, Fabp4, Ppp1ca, Ppp1cc, Ppp1cb, Ndufab1, Tfrc, Gyg1